Fatty acid metabolism - Anolis carolinensis (green anole) (part 2 of 2)
KEGG pathway acs01212
Organism: Anolis carolinensis (green anole) (Eukaryotes > Animals > Reptiles > Squamata)
The steps and any description are KEGG's general ones. This genome's genes are matched to them by orthology.

beta-Oxidation (module M00087, complete in this genome)
Step 25: Butanoyl-CoA <=> Crotonoyl-CoA. Butanoyl-CoA + FAD <=> FADH2 + Crotonoyl-CoA (R01175, EC 1.3.3.6, 1.3.8.1, 1.3.8.7). Catalysed by acyl-CoA oxidase: acox3, acox1; butyryl-CoA dehydrogenase: acads; acyl-CoA dehydrogenase: acadm; short-chain 2-methylacyl-CoA dehydrogenase: acadsb.
Step 26: Crotonoyl-CoA <=> (S)-3-Hydroxybutanoyl-CoA. (S)-3-Hydroxybutanoyl-CoA <=> Crotonoyl-CoA + H2O (R03026, EC 4.2.1.17). Catalysed by enoyl-CoA hydratase: echs1; enoyl-CoA hydratase / 3-hydroxyacyl-CoA dehydrogenase / 3,2-trans-enoyl-CoA isomerase: ehhadh; enoyl-CoA hydratase / long-chain 3-hydroxyacyl-CoA dehydrogenase: hadha.
Step 27: (S)-3-Hydroxybutanoyl-CoA <=> Acetoacetyl-CoA. (S)-3-Hydroxybutanoyl-CoA + NAD+ <=> Acetoacetyl-CoA + NADH + H+ (R01975, EC 1.1.1.35). Catalysed by 3-hydroxyacyl-CoA dehydrogenase: hadh; enoyl-CoA hydratase / 3-hydroxyacyl-CoA dehydrogenase / 3,2-trans-enoyl-CoA isomerase: ehhadh.
Step 28: Acetoacetyl-CoA <=> Acetyl-CoA. 2 Acetyl-CoA <=> CoA + Acetoacetyl-CoA (R00238, EC 2.3.1.16, 2.3.1.9). Catalysed by acetyl-CoA C-acetyltransferase: acat1, acat2; acetyl-CoA acyltransferase 2: acaa2; acetyl-CoA acyltransferase: hadhb; acetyl-CoA acyltransferase 1: acaa1.

Fatty acid elongation in mitochondria (module M00085, complete in this genome)
Step 1: Acyl-CoA + Acetyl-CoA => 3-Oxoacyl-CoA. Acyl-CoA + Acetyl-CoA <=> CoA + 3-Oxoacyl-CoA (R00391, EC 2.3.1.16). Catalysed by acetyl-CoA acyltransferase 2: acaa2; acetyl-CoA acyltransferase: hadhb.
Step 2: 3-Oxoacyl-CoA => (3S)-3-Hydroxyacyl-CoA. (3S)-3-Hydroxyacyl-CoA + NAD+ <=> 3-Oxoacyl-CoA + NADH + H+ (R01778, EC 1.1.1.211, 1.1.1.35). Catalysed by 3-hydroxyacyl-CoA dehydrogenase: hadh; enoyl-CoA hydratase / long-chain 3-hydroxyacyl-CoA dehydrogenase: hadha.
Step 3: (3S)-3-Hydroxyacyl-CoA => trans-2,3-Dehydroacyl-CoA. (3S)-3-Hydroxyacyl-CoA <=> trans-2,3-Dehydroacyl-CoA + H2O (R02685, EC 4.2.1.17). Catalysed by enoyl-CoA hydratase: echs1; enoyl-CoA hydratase / long-chain 3-hydroxyacyl-CoA dehydrogenase: hadha.
Step 4: trans-2,3-Dehydroacyl-CoA => Acyl-CoA. Acyl-CoA + NADP+ <=> trans-2,3-Dehydroacyl-CoA + NADPH + H+ (R07162, EC 1.3.1.38). Catalysed by mitochondrial enoyl-[acyl-carrier protein] reductase / trans-2-enoyl-CoA reductase: mecr.
Step 5: From the substrate of step 1: Butanoyl-CoA + Acetyl-CoA <=> 3-Oxohexanoyl-CoA. Reaction R01177 (acat1, acat2, acaa2, hadhb, acaa1), as in step 24 of module M00087.
Step 6: 3-Oxohexanoyl-CoA <=> (S)-Hydroxyhexanoyl-CoA. Reaction R04748 (hadh, ehhadh, hadha), as in step 23 of module M00087.
Step 7: (S)-Hydroxyhexanoyl-CoA <=> trans-Hex-2-enoyl-CoA. Reaction R04749 (echs1, ehhadh, hadha), as in step 22 of module M00087.
Step 8: trans-Hex-2-enoyl-CoA => Hexanoyl-CoA. trans-Hex-2-enoyl-CoA + NADPH + H+ <=> Hexanoyl-CoA + NADP+ (R06985, EC 1.3.1.38). Catalysed by mitochondrial enoyl-[acyl-carrier protein] reductase / trans-2-enoyl-CoA reductase: mecr.
Step 9: Hexanoyl-CoA + Acetyl-CoA <=> 3-Oxooctanoyl-CoA. Reaction R04747 (acaa2, hadhb, acaa1), as in step 20 of module M00087.
Step 10: 3-Oxooctanoyl-CoA <=> (S)-3-Hydroxyoctanoyl-CoA. Reaction R04745 (hadh, ehhadh, hadha), as in step 19 of module M00087.
Step 11: (S)-3-Hydroxyoctanoyl-CoA <=> trans-Oct-2-enoyl-CoA. Reaction R04746 (echs1, ehhadh, hadha), as in step 18 of module M00087.
Step 12: trans-Oct-2-enoyl-CoA => Octanoyl-CoA. Octanoyl-CoA + NADP+ <=> trans-Oct-2-enoyl-CoA + NADPH + H+ (R03776, EC 1.3.1.38). Catalysed by mitochondrial enoyl-[acyl-carrier protein] reductase / trans-2-enoyl-CoA reductase: mecr.
Step 13: Octanoyl-CoA + Acetyl-CoA <=> 3-Oxodecanoyl-CoA. Reaction R03778 (acaa2, hadhb, acaa1), as in step 16 of module M00087.
Step 14: 3-Oxodecanoyl-CoA <=> (S)-Hydroxydecanoyl-CoA. Reaction R04743 (hadh, ehhadh, hadha), as in step 15 of module M00087.
Step 15: (S)-Hydroxydecanoyl-CoA <=> trans-Dec-2-enoyl-CoA. Reaction R04744 (echs1, ehhadh, hadha), as in step 14 of module M00087.
Step 16: trans-Dec-2-enoyl-CoA => Decanoyl-CoA. Decanoyl-CoA + NADP+ <=> trans-Dec-2-enoyl-CoA + NADPH + H+ (R04753, EC 1.3.1.38). Catalysed by mitochondrial enoyl-[acyl-carrier protein] reductase / trans-2-enoyl-CoA reductase: mecr.
Step 17: Decanoyl-CoA + Acetyl-CoA <=> 3-Oxododecanoyl-CoA. Reaction R04742 (acaa2, hadhb, acaa1), as in step 12 of module M00087.
Step 18: 3-Oxododecanoyl-CoA <=> (S)-3-Hydroxydodecanoyl-CoA. Reaction R04741 (hadh, ehhadh, hadha), as in step 11 of module M00087.
Step 19: (S)-3-Hydroxydodecanoyl-CoA <=> 2-trans-Dodecenoyl-CoA. Reaction R04170 (echs1, ehhadh, hadha), as in step 10 of module M00087.
Step 20: 2-trans-Dodecenoyl-CoA => Lauroyl-CoA. Lauroyl-CoA + NADP+ <=> 2-trans-Dodecenoyl-CoA + NADPH + H+ (R03856, EC 1.3.1.38). Catalysed by mitochondrial enoyl-[acyl-carrier protein] reductase / trans-2-enoyl-CoA reductase: mecr.
Step 21: Lauroyl-CoA + Acetyl-CoA <=> 3-Oxotetradecanoyl-CoA. Reaction R03858 (acaa2, hadhb, acaa1), as in step 8 of module M00087.
Step 22: 3-Oxotetradecanoyl-CoA <=> (S)-3-Hydroxytetradecanoyl-CoA. Reaction R04739 (hadh, ehhadh, hadha), as in step 7 of module M00087.
Step 23: (S)-3-Hydroxytetradecanoyl-CoA <=> trans-Tetradec-2-enoyl-CoA. Reaction R04740 (echs1, ehhadh, hadha), as in step 6 of module M00087.
Step 24: trans-Tetradec-2-enoyl-CoA => Tetradecanoyl-CoA. Tetradecanoyl-CoA + NADP+ <=> trans-Tetradec-2-enoyl-CoA + NADPH + H+ (R03989, EC 1.3.1.38). Catalysed by mitochondrial enoyl-[acyl-carrier protein] reductase / trans-2-enoyl-CoA reductase: mecr.
Step 25: Tetradecanoyl-CoA + Acetyl-CoA <=> 3-Oxopalmitoyl-CoA. Reaction R03991 (acaa2, hadhb, acaa1), as in step 4 of module M00087.
Step 26: 3-Oxopalmitoyl-CoA <=> (S)-3-Hydroxyhexadecanoyl-CoA. Reaction R04737 (hadh, ehhadh, hadha), as in step 3 of module M00087.
Step 27: (S)-3-Hydroxyhexadecanoyl-CoA <=> trans-Hexadec-2-enoyl-CoA. Reaction R04738 (echs1, ehhadh, hadha), as in step 2 of module M00087.
Step 28: trans-Hexadec-2-enoyl-CoA => Palmitoyl-CoA. Palmitoyl-CoA + NADP+ <=> trans-Hexadec-2-enoyl-CoA + NADPH + H+ (R01278, EC 1.3.1.38). Catalysed by mitochondrial enoyl-[acyl-carrier protein] reductase / trans-2-enoyl-CoA reductase: mecr.

beta-Oxidation, peroxisome, VLCFA (module M00861, complete in this genome)
Step 1: (6Z,9Z,12Z,15Z,18Z,21Z)-Tetracosahexaenoyl-CoA => (2E,6Z,9Z,12Z,15Z,18Z,21Z)-Tetracosaheptaenoyl-CoA. (6Z,9Z,12Z,15Z,18Z,21Z)-Tetracosahexaenoyl-CoA + Oxygen <=> (2E,6Z,9Z,12Z,15Z,18Z,21Z)-Tetracosaheptaenoyl-CoA + Hydrogen peroxide (R07934, EC 1.3.3.6). Catalysed by acyl-CoA oxidase: acox3, acox1.
Step 2: (2E,6Z,9Z,12Z,15Z,18Z,21Z)-Tetracosaheptaenoyl-CoA => (3R,6Z,9Z,12Z,15Z,18Z,21Z)-3-Hydroxytetracosahexaenoyl-CoA. (3R,6Z,9Z,12Z,15Z,18Z,21Z)-3-Hydroxytetracosahexaenoyl-CoA <=> (2E,6Z,9Z,12Z,15Z,18Z,21Z)-Tetracosaheptaenoyl-CoA + H2O (R07935, EC 4.2.1.119). Catalysed by (3R)-3-hydroxyacyl-CoA dehydrogenase / 3a,7a,12a-trihydroxy-5b-cholest-24-enoyl-CoA hydratase / enoyl-CoA hydratase 2: hsd17b4 (100558484).
Step 3: (3R,6Z,9Z,12Z,15Z,18Z,21Z)-3-Hydroxytetracosahexaenoyl-CoA => (6Z,9Z,12Z,15Z,18Z,21Z)-3-Oxotetracosahexaenoyl-CoA. (3R,6Z,9Z,12Z,15Z,18Z,21Z)-3-Hydroxytetracosahexaenoyl-CoA + NAD+ <=> (6Z,9Z,12Z,15Z,18Z,21Z)-3-Oxotetracosahexaenoyl-CoA + NADH + H+ (R07936, EC 1.1.1.-). Catalysed by (3R)-3-hydroxyacyl-CoA dehydrogenase / 3a,7a,12a-trihydroxy-5b-cholest-24-enoyl-CoA hydratase / enoyl-CoA hydratase 2: hsd17b4.
Step 4: (6Z,9Z,12Z,15Z,18Z,21Z)-3-Oxotetracosahexaenoyl-CoA => (4Z,7Z,10Z,13Z,16Z,19Z)-Docosahexaenoyl-CoA. (4Z,7Z,10Z,13Z,16Z,19Z)-Docosahexaenoyl-CoA + Acetyl-CoA <=> CoA + (6Z,9Z,12Z,15Z,18Z,21Z)-3-Oxotetracosahexaenoyl-CoA (R07937, EC 2.3.1.16, 2.3.1.176). Catalysed by acetyl-CoA acyltransferase 1: acaa1; sterol carrier protein 2: scp2 (100559527).
Step 5: New starting compound: (6Z,9Z,12Z,15Z,18Z)-Tetracosapentaenoyl-CoA => (2E,6Z,9Z,12Z,15Z,18Z)-Tetracosahexaenoyl-CoA. (6Z,9Z,12Z,15Z,18Z)-Tetracosapentaenoyl-CoA + Oxygen <=> (2E,6Z,9Z,12Z,15Z,18Z)-Tetracosahexaenoyl-CoA + Hydrogen peroxide (R07950, EC 1.3.3.6). Catalysed by acyl-CoA oxidase: acox3, acox1.
Step 6: (2E,6Z,9Z,12Z,15Z,18Z)-Tetracosahexaenoyl-CoA => (3R,6Z,9Z,12Z,15Z,18Z)-3-Hydroxytetracosapentaenoyl-CoA. (3R,6Z,9Z,12Z,15Z,18Z)-3-Hydroxytetracosapentaenoyl-CoA <=> (2E,6Z,9Z,12Z,15Z,18Z)-Tetracosahexaenoyl-CoA + H2O (R07951, EC 4.2.1.119). Catalysed by (3R)-3-hydroxyacyl-CoA dehydrogenase / 3a,7a,12a-trihydroxy-5b-cholest-24-enoyl-CoA hydratase / enoyl-CoA hydratase 2: hsd17b4.
Step 7: (3R,6Z,9Z,12Z,15Z,18Z)-3-Hydroxytetracosapentaenoyl-CoA => (6Z,9Z,12Z,15Z,18Z)-3-Oxotetracosapentaenoyl-CoA. (3R,6Z,9Z,12Z,15Z,18Z)-3-Hydroxytetracosapentaenoyl-CoA + NAD+ <=> (6Z,9Z,12Z,15Z,18Z)-3-Oxotetracosapentaenoyl-CoA + NADH + H+ (R07952, EC 1.1.1.-). Catalysed by (3R)-3-hydroxyacyl-CoA dehydrogenase / 3a,7a,12a-trihydroxy-5b-cholest-24-enoyl-CoA hydratase / enoyl-CoA hydratase 2: hsd17b4.
Step 8: (6Z,9Z,12Z,15Z,18Z)-3-Oxotetracosapentaenoyl-CoA => (4Z,7Z,10Z,13Z,16Z)-Docosapentaenoyl-CoA. (4Z,7Z,10Z,13Z,16Z)-Docosapentaenoyl-CoA + Acetyl-CoA <=> CoA + (6Z,9Z,12Z,15Z,18Z)-3-Oxotetracosapentaenoyl-CoA (R07953, EC 2.3.1.16, 2.3.1.176). Catalysed by acetyl-CoA acyltransferase 1: acaa1; sterol carrier protein 2: scp2.

Fatty acid biosynthesis, initiation (module M00082, complete in this genome)
Step 1: Acetyl-CoA => Malonyl-CoA. ATP + Acetyl-CoA + HCO3- <=> ADP + Orthophosphate + Malonyl-CoA (R00742, EC 6.4.1.2). Catalysed by acetyl-CoA carboxylase / biotin carboxylase 1: acaca (100564414).
Step 2: Malonyl-CoA => Malonyl-[acyl-carrier protein]. Malonyl-CoA + Acyl-carrier protein <=> CoA + Malonyl-[acyl-carrier protein] (R01626, EC 2.3.1.39, 2.3.1.85). Catalysed by [acyl-carrier-protein] S-malonyltransferase: mcat (100557820); fatty acid synthase, animal type: fasn.
Step 3: From the substrate of step 1: Acetyl-CoA => Acetyl-[acyl-carrier protein]. Acetyl-CoA + Acyl-carrier protein <=> CoA + Acetyl-[acyl-carrier protein] (R01624, EC 2.3.1.85). Catalysed by fatty acid synthase, animal type: fasn.
Step 4: Acetyl-[acyl-carrier protein] + Malonyl-[acyl-carrier protein] => Acetoacetyl-[acp]. Reaction R04355 (fasn, oxsm), as in step 1 of module M00083.

Further reactions
* Hexadecanoic acid => Palmitoyl-CoA. ATP + Hexadecanoic acid + CoA <=> AMP + Palmitoyl-CoA + Diphosphate (R01280, EC 6.2.1.3). Catalysed by long-chain-fatty-acid---CoA ligase: acsl6 (100553430), acsl5 (100561703), acsl1 (100563733), acsl4 (100564931); long-chain-fatty-acid---CoA ligase: acsbg1 (100565928).
* Hexadecanoyl-[acp] => Hexadecanoic acid. Hexadecanoyl-[acp] + H2O <=> Acyl-carrier protein + Hexadecanoic acid (R01706, EC 2.3.1.85). Catalysed by fatty acid synthase, animal type: fasn.
* Hexadecanoyl-[acp] => 3-Oxostearoyl-[acp]. Hexadecanoyl-[acp] + Malonyl-[acyl-carrier protein] <=> 3-Oxostearoyl-[acp] + Acyl-carrier protein + CO2 (R07762, EC 2.3.1.179, 2.3.1.199). Catalysed by 3-oxoacyl-[acyl-carrier-protein] synthase II: oxsm; elongation of very long chain fatty acids protein 6: elovl6 (100555143).
* Palmitoyl-CoA => Hexadecanoic acid. Palmitoyl-CoA + H2O <=> CoA + Hexadecanoic acid (R01274, EC 3.1.2.22). Catalysed by palmitoyl-protein thioesterase: ppt2 (100556763), ppt1 (100563048).
* Palmitoyl-CoA => 3-Oxostearoyl-CoA. Malonyl-CoA + Palmitoyl-CoA <=> 3-Oxostearoyl-CoA + CoA + CO2 (R07758, EC 2.3.1.199). Catalysed by elongation of very long chain fatty acids protein 6: elovl6.
* 3-Oxostearoyl-CoA => 3-Hydroxyoctadecanoyl-CoA. 3-Oxostearoyl-CoA + NADPH + H+ <=> 3-Hydroxyoctadecanoyl-CoA + NADP+ (R07759, EC 1.1.1.330). Catalysed by 17beta-estradiol 17-dehydrogenase / very-long-chain 3-oxoacyl-CoA reductase: hsd17b12 (100557660), 100558055, 100566456, 103277978, 103282816.
* 3-Hydroxyoctadecanoyl-CoA => (2E)-Octadecenoyl-CoA. 3-Hydroxyoctadecanoyl-CoA <=> (2E)-Octadecenoyl-CoA + H2O (R07760, EC 4.2.1.134). Catalysed by very-long-chain (3R)-3-hydroxyacyl-CoA dehydratase: hacd2 (100554600), hacd3 (100555369), hacd4 (100559315), hacd1 (100562288).
* (2E)-Octadecenoyl-CoA => Stearoyl-CoA. (2E)-Octadecenoyl-CoA + NADPH + H+ <=> Stearoyl-CoA + NADP+ (R07761, EC 1.3.1.93). Catalysed by very-long-chain enoyl-CoA reductase: 100560578, tecr (100566730).
* Links Stearoyl-CoA and Oleoyl-CoA. Stearoyl-CoA + 2 Ferrocytochrome b5 + Oxygen + 2 H+ <=> Oleoyl-CoA + 2 Ferricytochrome b5 + 2 H2O (R02222, EC 1.14.19.1). Catalysed by stearoyl-CoA desaturase (Delta-9 desaturase): scd (100564278), scd5 (103278919).
* Linoleoyl-CoA => gamma-Linolenoyl-CoA. Linoleoyl-CoA + 2 Ferrocytochrome b5 + Oxygen + 2 H+ <=> gamma-Linolenoyl-CoA + 2 Ferricytochrome b5 + 2 H2O (R03814, EC 1.14.19.3). Catalysed by acyl-CoA 6-desaturase (Delta-6 desaturase): fads2 (100551818).
* (9Z,12Z,15Z)-Octadecatrienoyl-CoA => (6Z,9Z,12Z,15Z)-Octadecatetraenoyl-CoA. (9Z,12Z,15Z)-Octadecatrienoyl-CoA + 2 Ferrocytochrome b5 + Oxygen + 2 H+ <=> (6Z,9Z,12Z,15Z)-Octadecatetraenoyl-CoA + 2 Ferricytochrome b5 + 2 H2O (R07933, EC 1.14.19.3). Catalysed by acyl-CoA 6-desaturase (Delta-6 desaturase): fads2.
* Oleoyl-CoA => (6Z,9Z)-Octadecadienoyl-CoA. Oleoyl-CoA + 2 Ferrocytochrome b5 + Oxygen + 2 H+ <=> (6Z,9Z)-Octadecadienoyl-CoA + 2 Ferricytochrome b5 + 2 H2O (R12167, EC 1.14.19.3). Catalysed by acyl-CoA 6-desaturase (Delta-6 desaturase): fads2.
* L-Palmitoylcarnitine => Palmitoyl-CoA. Palmitoyl-CoA + L-Carnitine <=> CoA + L-Palmitoylcarnitine (R01923, EC 2.3.1.21). Catalysed by carnitine O-palmitoyltransferase 1, liver isoform: cpt1a (100554332), cpt1c (100560465); carnitine O-palmitoyltransferase 2: cpt2 (100559925), 100564964; carnitine O-palmitoyltransferase 1, muscle isoform: cpt1b (100551969).
* (9Z,12Z,15Z,18Z,21Z)-Tetracosapentaenoyl-CoA => (6Z,9Z,12Z,15Z,18Z,21Z)-Tetracosahexaenoyl-CoA. (9Z,12Z,15Z,18Z,21Z)-Tetracosapentaenoyl-CoA + 2 Ferrocytochrome b5 + Oxygen + 2 H+ <=> (6Z,9Z,12Z,15Z,18Z,21Z)-Tetracosahexaenoyl-CoA + 2 Ferricytochrome b5 + 2 H2O (R11110, EC 1.14.19.3). Catalysed by acyl-CoA 6-desaturase (Delta-6 desaturase): fads2.
* (9Z,12Z,15Z,18Z)-Tetracosatetraenoyl-CoA => (6Z,9Z,12Z,15Z,18Z)-Tetracosapentaenoyl-CoA. (9Z,12Z,15Z,18Z)-Tetracosatetraenoyl-CoA + 2 Ferrocytochrome b5 + Oxygen + 2 H+ <=> (6Z,9Z,12Z,15Z,18Z)-Tetracosapentaenoyl-CoA + 2 Ferricytochrome b5 + 2 H2O (R11111, EC 1.14.19.3). Catalysed by acyl-CoA 6-desaturase (Delta-6 desaturase): fads2.
* Icosenoyl-CoA => (8Z,11Z)-Icosadienoyl-CoA. Icosenoyl-CoA + 2 Ferrocytochrome b5 + Oxygen + 2 H+ <=> (8Z,11Z)-Icosadienoyl-CoA + 2 Ferricytochrome b5 + 2 H2O (R12168, EC 1.14.19.3). Catalysed by acyl-CoA 6-desaturase (Delta-6 desaturase): fads2.
* (8Z,11Z)-Icosadienoyl-CoA => (5Z,8Z,11Z)-Icosatrienoyl-CoA. (8Z,11Z)-Icosadienoyl-CoA + 2 Ferrocytochrome b5 + Oxygen + 2 H+ <=> (5Z,8Z,11Z)-Icosatrienoyl-CoA + 2 Ferricytochrome b5 + 2 H2O (R12169, EC 1.14.19.44). Catalysed by acyl-CoA (8-3)-desaturase (Delta-5 desaturase): fads1 (100551618), 100555351, 100555547, 100555740, 100555937.
* (11Z,14Z,17Z)-Icosatrienoyl-CoA => (8Z,11Z,14Z,17Z)-Icosatetraenoyl-CoA. (11Z,14Z,17Z)-Icosatrienoyl-CoA + 2 Ferrocytochrome b5 + Oxygen + 2 H+ <=> (8Z,11Z,14Z,17Z)-Icosatetraenoyl-CoA + 2 Ferricytochrome b5 + 2 H2O (R12170, EC 1.14.19.3). Catalysed by acyl-CoA 6-desaturase (Delta-6 desaturase): fads2.
* (8Z,11Z,14Z,17Z)-Icosatetraenoyl-CoA => (5Z,8Z,11Z,14Z,17Z)-Icosapentaenoyl-CoA. (8Z,11Z,14Z,17Z)-Icosatetraenoyl-CoA + 2 Ferrocytochrome b5 + Oxygen + 2 H+ <=> (5Z,8Z,11Z,14Z,17Z)-Icosapentaenoyl-CoA + 2 Ferricytochrome b5 + 2 H2O (R11060, EC 1.14.19.44). Catalysed by acyl-CoA (8-3)-desaturase (Delta-5 desaturase): fads1, 100555351, 100555547, 100555740, 100555937.
* (11Z,14Z)-Icosadienoyl-CoA => 8,11,14-Eicosatrienoyl-CoA. (11Z,14Z)-Icosadienoyl-CoA + 2 Ferrocytochrome b5 + Oxygen + 2 H+ <=> 8,11,14-Eicosatrienoyl-CoA + 2 Ferricytochrome b5 + 2 H2O (R12171, EC 1.14.19.3). Catalysed by acyl-CoA 6-desaturase (Delta-6 desaturase): fads2.
* 8,11,14-Eicosatrienoyl-CoA => Arachidonyl-CoA. 8,11,14-Eicosatrienoyl-CoA + 2 Ferrocytochrome b5 + Oxygen + 2 H+ <=> Arachidonyl-CoA + 2 Ferricytochrome b5 + 2 H2O (R11059, EC 1.14.19.44). Catalysed by acyl-CoA (8-3)-desaturase (Delta-5 desaturase): fads1, 100555351, 100555547, 100555740, 100555937.
* Malonate => Malonyl-CoA. ATP + Malonate + CoA <=> AMP + Diphosphate + Malonyl-CoA (R12300, EC 6.2.1.76, 6.2.1.-). Catalysed by malonyl-CoA/methylmalonyl-CoA synthetase: acsf3 (100568268).

Other genes on the map
* elovl2 (100558809): ELOVL fatty acid elongase 2 [K10205; EC 2.3.1.199]
* elovl5 (100552106): ELOVL fatty acid elongase 5 [K10244; EC 2.3.1.199]
* elovl1 (100556512): ELOVL fatty acid elongase 1 [K10247; EC 2.3.1.199]
* elovl4 (100558520): ELOVL fatty acid elongase 4 [K10249; EC 2.3.1.199]
* elovl7 (100552766): ELOVL fatty acid elongase 7 [K10250; EC 2.3.1.199]
* hsd17b8 (103281981): hydroxysteroid 17-beta dehydrogenase 8 [K13370; EC 1.1.1.62, 1.1.1.239]

Modules complete in this genome
* beta-Oxidation, acyl-CoA synthesis (M00086)
* Fatty acid elongation in endoplasmic reticulum (M00415)
* Fatty acid biosynthesis, initiation (M00082)
* Fatty acid biosynthesis, elongation (M00083)
* Fatty acid elongation in mitochondria (M00085)
* beta-Oxidation (M00087)
* beta-Oxidation, peroxisome, VLCFA (M00861)
